One subsystem of AGORA2 Escherichia coli 09BKT078844, a genome-scale metabolic model of Escherichia coli 09BKT078844, version 2.01: 9 reactions and 19 genes.

1. N-acetylglutamate synthase, EC 2.3.1.1
   Acetyl-CoA + L-glutamate -> N-acetyl-L-glutamate(2-) + Coenzyme A + proton  (cytosol)
   Genes: 1081887.3.3563_1.peg

2. Acetylornithine deacetylase, reversible, EC 3.5.1.14, 3.5.1.16
   N(2)-acetyl-L-ornithine + Water <-> Acetate + Ornithine  (cytosol)
   Genes: 1081887.3.1891.peg or 1081887.3.2323_10.peg or 1081887.3.3396.peg or 1081887.3.4120.peg

3. Glycine Amidinotransferase, Cytosolic, EC 2.1.4.1
   L-arginine + Glycine <-> guanidinoacetic acid + Ornithine  (cytosol)
   Genes: BC27_RS09710 or BC27_RS24125 or BC27_RS19785 or BC27_RS02285

4. ornithine carbamoyltransferase, EC 2.1.3.3
   Carbamoyl phosphate + Ornithine <-> L-citrulline + proton + hydrogenphosphate  (cytosol)
   Genes: 1081887.3.5150_21.peg

5. Ornithine Decarboxylase, EC 4.1.1.17
   proton + Ornithine -> Carbon dioxide + Putrescine  (cytosol)
   Genes: (BC27_RS07580 or BC27_RS20645 or WP_001292415.1 or WP_000839815.1) or (BC27_RS07985 or WP_001120698.1)

6. Spermidine Synthase, EC 2.5.1.16
   S-Adenosylmethioninamine + Putrescine -> 5-Methylthioadenosine + proton + Spermidine  (cytosol)
   Genes: BC27_RS23570

7. N-acetyl-g-glutamyl-phosphate reductase, EC 1.2.1.38
   2-acetamido-5-oxopentanoate + Nicotinamide adenine dinucleotide phosphate + hydrogenphosphate <-> N-acetyl-L-gamma-glutamyl phosphate(3-) + proton + Nicotinamide adenine dinucleotide phosphate - reduced  (cytosol)
   Genes: 1081887.3.4831.peg

8. L-Glutamate 5-Semialdehyde Dehydratase (Spontaneous)
   L-Glutamate 5-semialdehyde -> 1-Pyrroline-5-carboxylate + Water + proton  (cytosol)

9. L-Glutamine:Pyruvate Aminotransferase, EC 2.6.1.15
   L-glutamine + Pyruvate -> 2-oxoglutaramate + L-alanine  (cytosol)
   Genes: WP_000069223.1

Genes: 1081887.3.3563_1.peg, 1081887.3.1891.peg, 1081887.3.2323_10.peg, 1081887.3.3396.peg, 1081887.3.4120.peg, 1081887.3.4831.peg, BC27_RS09710, BC27_RS24125, BC27_RS19785, BC27_RS02285, 1081887.3.5150_21.peg, BC27_RS07580, BC27_RS20645, WP_001292415.1, WP_000839815.1, BC27_RS07985, WP_001120698.1, BC27_RS23570, WP_000069223.1

Subsystem: Urea cycle